One subsystem of Scybalousia_sp900543675_corn_gapFilled_adapted (ParkinsonLab/Chicken_microbiome), a genome-scale metabolic model of an organism or community that the file does not name: 17 reactions and 6 genes.
The model file names no subsystems; reactions are grouped by the subsystem or pathway that their identifiers have in BiGG, VMH, KEGG or MetaCyc, so a group may be only a fragment of its pathway.

reaction | equation | compartment | EC | gene rule | PMID
2-phospho-D-glycerate hydro-lyase (phosphoenolpyruvate-forming) | 2-Phospho-D-glycerate <-> H2O + Phosphoenolpyruvate | cytosol | 4.2.1.11 | k141_334_3498_2287 | -
ATP:pyruvate 2-O-phosphotransferase | H+ + ADP + Phosphoenolpyruvate -> ATP + Pyruvate | cytosol | 2.7.1.40 | k141_637_10565_9168 | -
GTP:pyruvate 2-O-phosphotransferase | H+ + Phosphoenolpyruvate + GDP -> Pyruvate + GTP | cytosol | 2.7.1.40 | k141_637_10565_9168 | -
CTP:pyruvate 2-O-phosphotransferase | H+ + Phosphoenolpyruvate + CDP -> Pyruvate + CTP | cytosol | 2.7.1.40 | k141_637_10565_9168 | -
UTP:pyruvate 2-O-phosphotransferase | H+ + Phosphoenolpyruvate + UDP -> Pyruvate + UTP | cytosol | 2.7.1.40 | k141_637_10565_9168 | -
ITP:pyruvate 2-O-phosphotransferase | H+ + Phosphoenolpyruvate + IDP -> Pyruvate + ITP | cytosol | 2.7.1.40 | k141_637_10565_9168 | -
dATP:pyruvate 2-O-phosphotransferase | H+ + Phosphoenolpyruvate + dADP -> Pyruvate + dATP | cytosol | 2.7.1.40 | k141_637_10565_9168 | -
dGTP:pyruvate 2-O-phosphotransferase | H+ + Phosphoenolpyruvate + dGDP -> Pyruvate + dGTP | cytosol | 2.7.1.40 | k141_637_10565_9168 | -
NTP:pyruvate O2-phosphotransferase | H+ + Phosphoenolpyruvate + NDP -> Pyruvate + NTP | cytosol | 2.7.1.40 | k141_637_10565_9168 | -
D-fructose-1,6-bisphosphate D-glyceraldehyde-3-phosphate-lyase (glycerone-phosphate-forming) | D-fructose-1,6-bisphosphate <-> Glyceraldehyde3-phosphate + Glycerone-phosphate | cytosol | 4.1.2.13, 4.1.2.7 | k141_491_3360_4187 | -
Sedoheptulose 1,7-bisphosphate D-glyceraldehyde-3-phosphate-lyase | Sedoheptulose 1,7-bisphosphate <-> D-Erythrose4-phosphate + Glycerone-phosphate | cytosol | 4.1.2.13, 4.1.2.7 | k141_491_3360_4187 | -
D-Fructose 1-phosphate D-glyceraldehyde-3-phosphate-lyase | D-fructose-1-phosphate <-> Glycerone-phosphate + D-Glyceraldehyde | cytosol | 4.1.2.13, 4.1.2.7 | k141_491_3360_4187 | -
beta-D-fructose-1,6-bisphosphate D-glyceraldehyde-3-phosphate-lyase (glycerone-phosphate-forming) | 1,6-di-O-phosphonato-beta-D-fructofuranose <-> Glyceraldehyde3-phosphate + Glycerone-phosphate | cytosol | 4.1.2.13, 4.1.2.7 | k141_491_3360_4187 | -
D-Glyceraldehyde-3-phosphate:NAD+ oxidoreductase(phosphorylating) | Phosphate + NAD + Glyceraldehyde3-phosphate <-> H+ + NADH + 1,3-Bisphospho-D-glycerate | cytosol | 1.2.1.12 | k141_473_6720_5716 | -
ATP:3-phospho-D-glycerate 1-phosphotransferase | ATP + 3-Phosphoglycerate <-> ADP + 1,3-Bisphospho-D-glycerate | cytosol | 2.7.2.3 | k141_473_5605_4433 | -
2-Phospho-D-glycerate 2,3-phosphomutase | 2-Phospho-D-glycerate <-> 3-Phosphoglycerate | cytosol | 5.4.2.12 | k141_782_34867_33365 | -
3-Phospho-D-erythronate hydro-lyase | 3-Phospho-D-erythronate <-> H2O + Phosphoenol-4-deoxy-3-tetrulosonate | cytosol | 4.2.1.11 | k141_334_3498_2287 | -

Subsystem: glycolysis II (from fructose 6-phosphate)